A KEGG organism pathway
Organism: Corynebacterium pseudotuberculosis FRC41 (Prokaryotes > Bacteria > Actinomycetota > Corynebacterium)
Genes are placed on KEGG's reference pathway by orthology. The organism may not use every step.

## Reactions
  L-Tyrosine <=> 3-(4-Hydroxyphenyl)pyruvate. L-Tyrosine + 2-Oxoglutarate <=> 3-(4-Hydroxyphenyl)pyruvate + L-Glutamate (R00734, EC 2.6.1.9). Catalysed by histidinol-phosphate aminotransferase: hisC (CPFRC_00615), CPFRC_06865, CPFRC_07515.
  Prephenate => 3-(4-Hydroxyphenyl)pyruvate. Prephenate + NAD+ <=> 3-(4-Hydroxyphenyl)pyruvate + CO2 + NADH + H+ (R01728, EC 1.3.1.12). Catalysed by prephenate dehydrogenase: CPFRC_00685.

Name of this pathway: Novobiocin biosynthesis - Corynebacterium pseudotuberculosis FRC41
KEGG pathway cpu00401
Class: Metabolism > Biosynthesis of other secondary metabolites
